One subsystem of Model Exported from COBRA Toolbox (hongzhonglu/yeast_GEM_multi_omics_analysis), a genome-scale metabolic model of Saccharomyces cerevisiae S288C: 24 reactions and 25 genes.

1. alanyl-tRNA synthetase
   ATP + L-alanine + tRNA(Ala) -> Ala-tRNA(Ala) + AMP + diphosphate  (cytoplasm)
   Genes: ALA1

2. arginyl-tRNA synthetase
   ATP + L-arginine + tRNA(Arg) -> AMP + Arg-tRNA(Arg) + diphosphate  (cytoplasm)
   Genes: YDR341C

3. Asparaginyl-tRNA synthetase
   ATP + L-asparagine + tRNA(Asn) -> AMP + Asn-tRNA(Asn) + diphosphate  (cytoplasm)
   Genes: DED81

4. Aspartyl-tRNA synthetase
   ATP + L-aspartate + tRNA(Asp) -> AMP + Asp-tRNA(Asp) + diphosphate  (cytoplasm)
   Genes: DPS1

5. cysteinyl-tRNA synthetase
   ATP + L-cysteine + tRNA(Cys) -> AMP + Cys-tRNA(Cys) + diphosphate  (cytoplasm)
   Genes: CRS1

6. glutaminyl-tRNA synthetase
   ATP + L-glutamine + tRNA(Gln) -> AMP + diphosphate + Gln-tRNA(Gln)  (cytoplasm)
   Genes: GLN4

7. glutamyl-tRNA synthetase
   ATP + L-glutamate + tRNA(Glu) -> AMP + diphosphate + Glu-tRNA(Glu)  (cytoplasm)
   Genes: GUS1

8. glycyl-tRNA synthetase
   ATP + L-glycine + tRNA(Gly) -> AMP + diphosphate + Gly-tRNA(Gly)  (cytoplasm)
   Genes: GRS1 or GRS2

9. histidyl-tRNA synthetase
   ATP + L-histidine + tRNA(His) -> AMP + diphosphate + His-tRNA(His)  (cytoplasm)
   Genes: HTS1

10. histidyl-tRNA synthetase
   ATP + L-histidine + tRNA(His) -> AMP + diphosphate + His-tRNA(His)  (cytoplasm)
   Genes: HTS1

11. isoleucyl-tRNA synthetase
   ATP + L-isoleucine + tRNA(Ile) -> AMP + diphosphate + Ile-tRNA(Ile)  (cytoplasm)
   Genes: ILS1

12. leucyl-tRNA synthetase
   ATP + L-leucine + tRNA(Leu) -> AMP + diphosphate + Leu-tRNA(Leu)  (cytoplasm)
   Genes: CDC60

13. lysyl-tRNA synthetase
   ATP + L-lysine + tRNA(Lys) -> AMP + diphosphate + Lys-tRNA(Lys)  (cytoplasm)
   Genes: KRS1

14. lysyl-tRNA synthetase
   ATP + L-lysine + tRNA(Lys) -> AMP + diphosphate + Lys-tRNA(Lys)  (cytoplasm)
   Genes: MSK1

15. methionyl-tRNA synthetase
   ATP + L-methionine + tRNA(Met) -> AMP + diphosphate + Met-tRNA(Met)  (cytoplasm)
   Genes: MES1

16. methionyl-tRNA synthetase
   ATP + L-methionine + tRNA(Met) -> AMP + diphosphate + Met-tRNA(Met)  (cytoplasm)
   Genes: MSM1

17. phenylalanyl-tRNA synthetase
   ATP + L-phenylalanine + tRNA(Phe) -> AMP + diphosphate + Phe-tRNA(Phe)  (cytoplasm)
   Genes: FRS2 and FRS1

18. prolyl-tRNA synthetase
   ATP + L-proline + tRNA(Pro) -> AMP + diphosphate + Pro-tRNA(Pro)  (cytoplasm)
   Genes: YHR020W
   Note: model.S(601,719) curated (PR #222)

19. seryl-tRNA synthetase
   ATP + L-serine + tRNA(Ser) -> AMP + diphosphate + Ser-tRNA(Ser)  (cytoplasm)
   Genes: SES1 or DIA4

20. threonyl-tRNA synthetase
   ATP + L-threonine + tRNA(Thr) -> AMP + diphosphate + Thr-tRNA(Thr)  (cytoplasm)
   Genes: THS1

21. tryptophanyl-tRNA synthetase
   ATP + L-tryptophan + tRNA(Trp) -> AMP + diphosphate + Trp-tRNA(Trp)  (cytoplasm)
   Genes: WRS1

22. tyrosyl-tRNA synthetase
   ATP + L-tyrosine + tRNA(Tyr) -> AMP + diphosphate + Tyr-tRNA(Tyr)  (cytoplasm)
   Genes: TYS1

23. valyl-tRNA synthetase
   ATP + L-valine + tRNA(Val) -> AMP + diphosphate + Val-tRNA(Val)  (cytoplasm)
   Genes: VAS1

24. valyl-tRNA synthetase
   ATP + L-valine + tRNA(Val) -> AMP + diphosphate + Val-tRNA(Val)  (cytoplasm)
   Genes: VAS1

Genes: ALA1, YDR341C, DED81, DPS1, CRS1, GLN4, GUS1, GRS1, GRS2, HTS1, ILS1, CDC60, KRS1, MSK1, MES1, MSM1, FRS2, FRS1, YHR020W, SES1, DIA4, THS1, WRS1, TYS1, VAS1

Subsystem: tRNA metabolism